# Biosynthesis of secondary metabolites - Salmonella enterica subsp. enterica serovar Paratyphi C (part 3 of 3)
KEGG pathway sei01110
Organism: Salmonella enterica subsp. enterica serovar Paratyphi C (Prokaryotes > Bacteria > Enterobacteria > Salmonella)
The steps and any description are KEGG's general ones. This genome's genes are matched to them by orthology.

Further reactions
- Phosphatidylcholine <=> (9Z,12Z,15Z)-Octadecatrienoic acid. Phosphatidylcholine + H2O <=> 1-Acyl-sn-glycero-3-phosphocholine + (9Z,12Z,15Z)-Octadecatrienoic acid (R07859, EC 3.1.1.4). Catalysed by phospholipase A1/A2: pldA (SPC_4064).
- Phosphatidylcholine <=> (9Z,12Z,15Z)-Octadecatrienoic acid. Phosphatidylcholine + H2O <=> 2-Acyl-sn-glycero-3-phosphocholine + (9Z,12Z,15Z)-Octadecatrienoic acid (R07860, EC 3.1.1.32). Catalysed by phospholipase A1/A2: pldA.
- ADP <=> ATP. ATP + NDP <=> ADP + Nucleoside triphosphate (R00331, EC 2.7.4.6). Catalysed by nucleoside-diphosphate kinase: ndk (SPC_1128).
- L-Glutamate 5-semialdehyde <=> L-Glutamyl 5-phosphate. L-Glutamate 5-semialdehyde + Orthophosphate + NADP+ <=> L-Glutamyl 5-phosphate + NADPH + H+ (R03313, EC 1.2.1.41). Catalysed by glutamate-5-semialdehyde dehydrogenase: proA (SPC_0334).
- N-Acetyl-L-glutamate 5-semialdehyde <=> N-Acetyl-L-glutamate 5-phosphate. N-Acetyl-L-glutamate 5-semialdehyde + Orthophosphate + NADP+ <=> N-Acetyl-L-glutamate 5-phosphate + NADPH + H+ (R03443, EC 1.2.1.38). Catalysed by N-acetyl-gamma-glutamyl-phosphate reductase: argC (SPC_4230).
- L-Ornithine <=> Putrescine. L-Ornithine <=> Putrescine + CO2 (R00670, EC 4.1.1.17). Catalysed by ornithine decarboxylase: speF (SPC_0710), speC (SPC_3181).
- S-Adenosylmethioninamine + Putrescine <=> Spermidine. S-Adenosylmethioninamine + Putrescine <=> 5'-Methylthioadenosine + Spermidine (R01920, EC 2.5.1.16). Catalysed by spermidine synthase: speE (SPC_0179).
- sn-Glycerol 3-phosphate <=> Glycerone phosphate. sn-Glycerol 3-phosphate + NAD+ <=> Glycerone phosphate + NADH + H+ (R00842, EC 1.1.1.94). Catalysed by glycerol-3-phosphate dehydrogenase (NAD(P)+): gpsA (SPC_3782).
- sn-Glycerol 3-phosphate <=> Glycerone phosphate. sn-Glycerol 3-phosphate + NADP+ <=> Glycerone phosphate + NADPH + H+ (R00844, EC 1.1.1.94). Catalysed by glycerol-3-phosphate dehydrogenase (NAD(P)+): gpsA.
- sn-Glycerol 3-phosphate <=> Glycerone phosphate. sn-Glycerol 3-phosphate + FAD <=> Glycerone phosphate + FADH2 (R00848, EC 1.1.5.3). Catalysed by glycerol-3-phosphate dehydrogenase: glpA (SPC_1428), glpD (SPC_3595); glycerol-3-phosphate dehydrogenase subunit B: glpB (SPC_1427); glycerol-3-phosphate dehydrogenase subunit C: glpC (SPC_1426).
- sn-Glycerol 3-phosphate <=> 1-Acyl-sn-glycerol 3-phosphate. sn-Glycerol 3-phosphate + Acyl-CoA <=> 1-Acyl-sn-glycerol 3-phosphate + CoA (R00851, EC 2.3.1.15). Catalysed by glycerol-3-phosphate O-acyltransferase: plsB (SPC_4296).
- sn-Glycerol 3-phosphate <=> 1-Acyl-sn-glycerol 3-phosphate. Acyl phosphate + sn-Glycerol 3-phosphate <=> 1-Acyl-sn-glycerol 3-phosphate + Orthophosphate (R12241, EC 2.3.1.275). Catalysed by acyl phosphate:glycerol-3-phosphate acyltransferase: ygiH (SPC_3283).
- D-Ribulose 5-phosphate <=> D-Xylulose 5-phosphate (R01529, EC 5.1.3.1). Catalysed by ribulose-phosphate 3-epimerase: rpe (SPC_3552), SPC_4186.
- 2-Polyprenyl-6-methoxyphenol <=> 2-Polyprenyl-6-methoxy-1,4-benzoquinone. 2-Polyprenyl-6-methoxyphenol + Oxygen <=> 2-Polyprenyl-6-methoxy-1,4-benzoquinone + H2O (R08773, EC 1.14.13.-). Catalysed by 2-octaprenyl-6-methoxyphenol hydroxylase: visB.
- 2-Polyprenyl-6-methoxy-1,4-benzoquinone <=> 2-Polyprenyl-3-methyl-6-methoxy-1,4-benzoquinone. 2-Polyprenyl-6-methoxy-1,4-benzoquinone + S-Adenosyl-L-methionine <=> 2-Polyprenyl-3-methyl-6-methoxy-1,4-benzoquinone + S-Adenosyl-L-homocysteine (R08774). Catalysed by demethylmenaquinone methyltransferase / 2-methoxy-6-polyprenyl-1,4-benzoquinol methylase: ubiE.
- 2-Polyprenyl-3-methyl-6-methoxy-1,4-benzoquinone <=> 2-Polyprenyl-3-methyl-5-hydroxy-6-methoxy-1,4-benzoquinone. 2-Polyprenyl-3-methyl-6-methoxy-1,4-benzoquinone + Reduced acceptor + Oxygen <=> 2-Polyprenyl-3-methyl-5-hydroxy-6-methoxy-1,4-benzoquinone + Acceptor + H2O (R08775, EC 1.14.13.-). Catalysed by 3-demethoxyubiquinol 3-hydroxylase: yleB.
- D-Fructose 6-phosphate <=> D-Fructose 1,6-bisphosphate. ATP + D-Fructose 6-phosphate <=> ADP + D-Fructose 1,6-bisphosphate (R00756, EC 2.7.1.11). Catalysed by 6-phosphofructokinase 1: pfkA (SPC_4169); 6-phosphofructokinase 2: pfkB (SPC_2404).
- D-Fructose 1,6-bisphosphate <=> Glycerone phosphate + D-Glyceraldehyde 3-phosphate (R01068, EC 4.1.2.13). Catalysed by fructose-bisphosphate aldolase, class II: fba (SPC_3131); fructose-bisphosphate aldolase, class I: fbaB (SPC_1562).
- D-Glyceraldehyde 3-phosphate <=> Glycerone phosphate (R01015, EC 5.3.1.1). Catalysed by triosephosphate isomerase (TIM): tpiA (SPC_4187).
- D-Glyceraldehyde 3-phosphate <=> 3-Phospho-D-glyceroyl phosphate. D-Glyceraldehyde 3-phosphate + Orthophosphate + NAD+ <=> 3-Phospho-D-glyceroyl phosphate + NADH + H+ (R01061, EC 1.2.1.12). Catalysed by glyceraldehyde 3-phosphate dehydrogenase (phosphorylating): gapA (SPC_2451).
- D-Glyceraldehyde 3-phosphate + D-Fructose 6-phosphate <=> D-Erythrose 4-phosphate + D-Xylulose 5-phosphate. D-Fructose 6-phosphate + D-Glyceraldehyde 3-phosphate <=> D-Erythrose 4-phosphate + D-Xylulose 5-phosphate (R01067, EC 2.2.1.1). Catalysed by transketolase: tktB (SPC_1186), SPC_1366, SPC_1367, tktA (SPC_3139).
- D-Glyceraldehyde 3-phosphate + Sedoheptulose 7-phosphate <=> D-Xylulose 5-phosphate + D-Ribose 5-phosphate. Sedoheptulose 7-phosphate + D-Glyceraldehyde 3-phosphate <=> D-Ribose 5-phosphate + D-Xylulose 5-phosphate (R01641, EC 2.2.1.1). Catalysed by transketolase: tktB, SPC_1366, SPC_1367, tktA.
- D-Ribose 5-phosphate <=> 5-Phospho-alpha-D-ribose 1-diphosphate. ATP + D-Ribose 5-phosphate <=> AMP + 5-Phospho-alpha-D-ribose 1-diphosphate (R01049, EC 2.7.6.1). Catalysed by ribose-phosphate pyrophosphokinase: prsA (SPC_1952).
- D-Ribose 5-phosphate <=> D-Ribulose 5-phosphate (R01056, EC 5.3.1.6). Catalysed by ribose 5-phosphate isomerase A: rpiA (SPC_3124).
- D-Glyceraldehyde 3-phosphate + Sedoheptulose 7-phosphate <=> D-Erythrose 4-phosphate + D-Fructose 6-phosphate. Sedoheptulose 7-phosphate + D-Glyceraldehyde 3-phosphate <=> D-Erythrose 4-phosphate + D-Fructose 6-phosphate (R08575, EC 2.2.1.2). Catalysed by transaldolase: talB (SPC_0007), talA (SPC_1187).
- D-Fructose 6-phosphate <=> D-Fructose 1,6-bisphosphate. D-Fructose 1,6-bisphosphate + H2O <=> D-Fructose 6-phosphate + Orthophosphate (R00762, EC 3.1.3.11). Catalysed by fructose-1,6-bisphosphatase II: glpX (SPC_4191); fructose-1,6-bisphosphatase I: fbp (SPC_4566).
- 2-Oxoadipate <=> Glutaryl-CoA. 2-Oxoadipate + CoA + NAD+ <=> Glutaryl-CoA + CO2 + NADH + H+ (R01933, EC 1.2.1.-). Catalysed by 2-oxoglutarate dehydrogenase E2 component (dihydrolipoamide succinyltransferase): sucB.
- Indole <=> L-Tryptophan. L-Serine + Indole <=> L-Tryptophan + H2O (R00674, EC 4.2.1.20). Catalysed by tryptophan synthase alpha chain: trpA; tryptophan synthase beta chain: trpB.
- S-Adenosyl-L-methionine <=> S-Adenosylmethioninamine. S-Adenosyl-L-methionine + H+ <=> S-Adenosylmethioninamine + CO2 (R00178, EC 4.1.1.50). Catalysed by S-adenosylmethionine decarboxylase: speD (SPC_0178).
- Shikimate <=> 3-Dehydroshikimate. Shikimate + NAD+ <=> 3-Dehydroshikimate + NADH + H+ (R06847, EC 1.1.1.282). Catalysed by quinate/shikimate dehydrogenase: aroE.
- L-Arginine <=> L-Citrulline. L-Arginine + H2O <=> L-Citrulline + Ammonia (R00552, EC 3.5.3.6). Catalysed by arginine deiminase: SPC_4599.
- L-Arginine <=> Agmatine. L-Arginine <=> Agmatine + CO2 (R00566, EC 4.1.1.19). Catalysed by arginine decarboxylase: speA (SPC_3150).
- Agmatine <=> Putrescine. Agmatine + H2O <=> Putrescine + Urea (R01157, EC 3.5.3.11). Catalysed by agmatinase: speB (SPC_3141).
- Prephenate <=> 3-(4-Hydroxyphenyl)pyruvate. Prephenate + NAD+ <=> 3-(4-Hydroxyphenyl)pyruvate + CO2 + NADH + H+ (R01728, EC 1.3.1.12). Catalysed by chorismate mutase / prephenate dehydrogenase: tyrA.
- Isocitrate <=> Oxalosuccinate. Isocitrate + NADP+ <=> Oxalosuccinate + NADPH + H+ (R01899, EC 1.1.1.42). Catalysed by isocitrate dehydrogenase: icdA (SPC_2506).
- Oxalosuccinate <=> 2-Oxoglutarate. Oxalosuccinate <=> 2-Oxoglutarate + CO2 (R00268, EC 1.1.1.42). Catalysed by isocitrate dehydrogenase: icdA.
- (S)-Malate <=> Fumarate. (S)-Malate <=> Fumarate + H2O (R01082, EC 4.2.1.2). Catalysed by fumarate hydratase D: ydhZ (SPC_2341); fumarate hydratase, class I: fumA (SPC_2263), fumB (SPC_4363); fumarate hydratase subunit alpha: SPC_0758; fumarate hydratase subunit beta: SPC_0757; fumarate hydratase, class II: fumC (SPC_2262).
- D-Glucose 1-phosphate <=> alpha-D-Glucose 6-phosphate (R00959, EC 5.4.2.2). Catalysed by phosphoglucomutase: pgm (SPC_0707).
- alpha-D-Glucose 6-phosphate <=> beta-D-Glucose 6-phosphate (R02739, EC 5.1.3.15, 5.3.1.9). Catalysed by glucose-6-phosphate 1-epimerase: yeaD (SPC_2452); glucose-6-phosphate isomerase: pgi (SPC_4282).
- beta-D-Glucose 6-phosphate <=> D-Glucono-1,5-lactone 6-phosphate. beta-D-Glucose 6-phosphate + NADP+ <=> D-Glucono-1,5-lactone 6-phosphate + NADPH + H+ (R02736, EC 1.1.1.363, 1.1.1.49). Catalysed by glucose-6-phosphate 1-dehydrogenase: zwf (SPC_1830).
- D-Glucono-1,5-lactone 6-phosphate <=> 6-Phospho-D-gluconate. D-Glucono-1,5-lactone 6-phosphate + H2O <=> 6-Phospho-D-gluconate (R02035, EC 3.1.1.31). Catalysed by 6-phosphogluconolactonase: ybhE (SPC_0781).
- 6-Phospho-D-gluconate <=> D-Ribulose 5-phosphate. 6-Phospho-D-gluconate + NADP+ <=> D-Ribulose 5-phosphate + CO2 + NADPH + H+ (R01528, EC 1.1.1.44). Catalysed by 6-phosphogluconate dehydrogenase: gnd (SPC_1631).
- 6-Phospho-D-gluconate <=> D-Ribulose 5-phosphate. 6-Phospho-D-gluconate + NAD+ <=> D-Ribulose 5-phosphate + CO2 + NADH + H+ (R10221, EC 1.1.1.343). Catalysed by 6-phosphogluconate dehydrogenase: gnd.
- beta-D-Glucose 6-phosphate <=> D-Glucono-1,5-lactone 6-phosphate. beta-D-Glucose 6-phosphate + NAD+ <=> D-Glucono-1,5-lactone 6-phosphate + NADH + H+ (R10907, EC 1.1.1.363). Catalysed by glucose-6-phosphate 1-dehydrogenase: zwf.
- alpha-D-Glucose 6-phosphate <=> beta-D-Fructose 6-phosphate (R02740, EC 5.3.1.9). Catalysed by glucose-6-phosphate isomerase: pgi.
- alpha-D-Glucose 6-phosphate <=> D-Fructose 6-phosphate (R13199, EC 5.3.1.9). Catalysed by glucose-6-phosphate isomerase: pgi.
- D-Glucose 1-phosphate <=> D-Glucose 6-phosphate (R08639, EC 5.4.2.2). Catalysed by phosphoglucomutase: pgm.
- D-Glucose 6-phosphate <=> D-Glucose. ATP + D-Glucose <=> ADP + D-Glucose 6-phosphate (R00299, EC 2.7.1.2). Catalysed by glucokinase: glk (SPC_1252).
- D-Gluconic acid <=> 6-Phospho-D-gluconate. ATP + D-Gluconic acid <=> ADP + 6-Phospho-D-gluconate (R01737, EC 2.7.1.12). Catalysed by gluconokinase: gntK (SPC_3610), idnK (SPC_4617).
- D-Glucose <=> D-Glucono-1,5-lactone. D-Glucose + Ubiquinone <=> D-Glucono-1,5-lactone + Ubiquinol (R06620, EC 1.1.5.2). Catalysed by quinoprotein glucose dehydrogenase: gcd (SPC_0182).
- D-Glucose 6-phosphate <=> D-Fructose 6-phosphate (R00771, EC 5.3.1.9). Catalysed by glucose-6-phosphate isomerase: pgi.
- 1D-myo-Inositol 3-phosphate <=> myo-Inositol. 1D-myo-Inositol 3-phosphate + H2O <=> myo-Inositol + Orthophosphate (R01187, EC 3.1.3.25). Catalysed by myo-inositol-1(or 4)-monophosphatase: suhB (SPC_1105).
- Starch <=> D-Glucose 1-phosphate. Starch + Orthophosphate <=> Amylose + D-Glucose 1-phosphate (R02111, EC 2.4.1.1). Catalysed by glycogen phosphorylase: malP (SPC_3584), glgP (SPC_3603); 4-alpha-glucanotransferase: malQ (SPC_3583).
- alpha,alpha-Trehalose <=> D-Glucose. alpha,alpha-Trehalose + H2O <=> 2 D-Glucose (R00010, EC 3.2.1.28). Catalysed by alpha,alpha-trehalase: treA (SPC_1933), treF (SPC_3677).
- L-Homoserine <=> O-Succinyl-L-homoserine. Succinyl-CoA + L-Homoserine <=> CoA + O-Succinyl-L-homoserine (R01777, EC 2.3.1.46). Catalysed by homoserine O-succinyltransferase/O-acetyltransferase: metA (SPC_4242).
- O-Succinyl-L-homoserine <=> Succinate + L-Cystathionine. O-Succinyl-L-homoserine + L-Cysteine <=> L-Cystathionine + Succinate (R03260, EC 2.5.1.48). Catalysed by cystathionine gamma-synthase: metB (SPC_4209).
- Succinate <=> Succinyl-CoA. ATP + Succinate + CoA <=> ADP + Orthophosphate + Succinyl-CoA (R00405, EC 6.2.1.5). Catalysed by succinyl-CoA synthetase alpha subunit: sucD (SPC_0736); succinyl-CoA synthetase beta subunit: sucC (SPC_0735).
- Succinate <=> Fumarate. Quinone + Succinate <=> Hydroquinone + Fumarate (R02164, EC 1.3.5.1). Catalysed by succinate dehydrogenase flavoprotein subunit: sdhA (SPC_0731); succinate dehydrogenase iron-sulfur subunit: sdhB (SPC_0732); succinate dehydrogenase cytochrome b subunit: sdhC (SPC_0729); succinate dehydrogenase membrane anchor subunit: sdhD (SPC_0730); succinate dehydrogenase flavoprotein subunit: frdA (SPC_4493); succinate dehydrogenase iron-sulfur subunit: frdB (SPC_4492); succinate dehydrogenase subunit C: frdC (SPC_4491); succinate dehydrogenase subunit D: frdD (SPC_4490).
- L-Threonine <=> Glycine. L-Threonine <=> Glycine + Acetaldehyde (R00751, EC 4.1.2.48). Catalysed by threonine aldolase: ybjU (SPC_0936).
- L-Threonine <=> 2-Oxobutanoate. L-Threonine <=> 2-Oxobutanoate + Ammonia (R00996, EC 4.3.1.19). Catalysed by threonine dehydratase: tdcB, ilvA.
- Fe-coproporphyrin III <=> Coproporphyrin III. Fe-coproporphyrin III + 2 H+ <=> Coproporphyrin III + Fe2+ (R11329, EC 4.99.1.9). Catalysed by protoporphyrin/coproporphyrin ferrochelatase: hemH.
- Aminofructose 6-phosphate <=> Iminoerythrose 4-phosphate. Aminofructose 6-phosphate + D-Ribose 5-phosphate <=> Iminoerythrose 4-phosphate + Sedoheptulose 7-phosphate (R06590, EC 2.2.1.1). Catalysed by transketolase: tktB, SPC_1366, SPC_1367, tktA.
- AMP <=> ADP. ATP + AMP <=> 2 ADP (R00127, EC 2.7.4.3). Catalysed by adenylate kinase: adk (SPC_0502).
- IMP <=> 1-(5'-Phosphoribosyl)-5-formamido-4-imidazolecarboxamide. IMP + H2O <=> 1-(5'-Phosphoribosyl)-5-formamido-4-imidazolecarboxamide (R01127, EC 3.5.4.10). Catalysed by phosphoribosylaminoimidazolecarboxamide formyltransferase / IMP cyclohydrolase: purH (SPC_4007).
- IMP <=> Xanthosine 5'-phosphate. IMP + NAD+ + H2O <=> Xanthosine 5'-phosphate + NADH + H+ (R01130, EC 1.1.1.205). Catalysed by IMP dehydrogenase: guaB (SPC_1144).
- Xanthosine 5'-phosphate <=> Xanthine. Xanthosine 5'-phosphate + Diphosphate <=> Xanthine + 5-Phospho-alpha-D-ribose 1-diphosphate (R02142, EC 2.4.2.22, 2.4.2.8). Catalysed by hypoxanthine phosphoribosyltransferase: hpt (SPC_0183); xanthine phosphoribosyltransferase: gpt (SPC_0328).
- Xanthosine 5'-phosphate <=> Xanthosine. Xanthosine 5'-phosphate + H2O <=> Xanthosine + Orthophosphate (R02719, EC 3.1.3.5). Catalysed by 5'-nucleotidase: nagD (SPC_0690); 5'/3'-nucleotidase: surE (SPC_2970); 5'-nucleotidase / UDP-sugar diphosphatase: ushA (SPC_0509).
- Xanthosine <=> Xanthine. Xanthosine + Orthophosphate <=> Xanthine + alpha-D-Ribose 1-phosphate (R02297, EC 2.4.2.1). Catalysed by purine-nucleoside phosphorylase: xapA (SPC_1238); purine-nucleoside phosphorylase: deoD (SPC_4706); purine/pyrimidine-nucleoside phosphorylase: yaiE (SPC_0401).
- L-Asparagine <=> L-Aspartate. ATP + L-Aspartate + Ammonia <=> AMP + Diphosphate + L-Asparagine (R00483, EC 6.3.1.1). Catalysed by aspartate--ammonia ligase: asnA (SPC_3962).
- L-Asparagine <=> L-Aspartate. L-Asparagine + H2O <=> L-Aspartate + Ammonia (R00485, EC 3.5.1.1). Catalysed by L-asparaginase: ansA (SPC_2438), ansB (SPC_3171), SPC_3672; L-asparaginase / beta-aspartyl-peptidase: ybiK (SPC_0844).
- Sulfate <=> Adenylyl sulfate. ATP + Sulfate <=> Diphosphate + Adenylyl sulfate (R00529, EC 2.7.7.4). Catalysed by sulfate adenylyltransferase subunit 1: cysN (SPC_2977); sulfate adenylyltransferase subunit 2: cysD (SPC_2978).
- L-Asparagine <=> L-Aspartate. ATP + L-Aspartate + L-Glutamine + H2O <=> AMP + Diphosphate + L-Asparagine + L-Glutamate (R00578, EC 6.3.5.4). Catalysed by asparagine synthase (glutamine-hydrolysing): asnB (SPC_0689).
- N-Acetylornithine <=> L-Ornithine. N-Acetylornithine + H2O <=> Acetate + L-Ornithine (R00669, EC 3.5.1.16). Catalysed by acetylornithine deacetylase: argE (SPC_4229).
- Ethanol <=> Acetaldehyde. Ethanol + NADP+ <=> Acetaldehyde + NADPH + H+ (R00746, EC 1.1.1.2). Catalysed by alcohol/geraniol dehydrogenase (NADP+): yjgB (SPC_4618).
- Ethanol <=> Acetaldehyde. Ethanol + NAD+ <=> Acetaldehyde + NADH + H+ (R00754, EC 1.1.1.1). Catalysed by S-(hydroxymethyl)glutathione dehydrogenase / alcohol dehydrogenase: SPC_2108; alcohol dehydrogenase: eutG (SPC_1198); acetaldehyde dehydrogenase / alcohol dehydrogenase: adh (SPC_1980); alcohol dehydrogenase, propanol-preferring: adhP (SPC_2171); alcohol dehydrogenase: SPC_4148.
- 5-Phosphoribosylamine <=> 5-Phospho-alpha-D-ribose 1-diphosphate. 5-Phosphoribosylamine + Diphosphate + L-Glutamate <=> L-Glutamine + 5-Phospho-alpha-D-ribose 1-diphosphate + H2O (R01072, EC 2.4.2.14). Catalysed by amidophosphoribosyltransferase: purF (SPC_1344).
- L-Leucine <=> 4-Methyl-2-oxopentanoate. L-Leucine + 2-Oxoglutarate <=> 4-Methyl-2-oxopentanoate + L-Glutamate (R01090, EC 2.6.1.42). Catalysed by branched-chain amino acid aminotransferase: ilvE.
- Butanoyl-CoA <=> Crotonoyl-CoA. Butanoyl-CoA + FAD <=> FADH2 + Crotonoyl-CoA (R01175, EC 1.3.8.7). Catalysed by acyl-CoA dehydrogenase: SPC_0856.
- alpha-D-Glucose <=> beta-D-Glucose (R01602, EC 5.1.3.3). Catalysed by aldose 1-epimerase: galM (SPC_0769), yihR (SPC_4123).
- beta-D-Glucose <=> beta-D-Glucose 6-phosphate. ATP + beta-D-Glucose <=> ADP + beta-D-Glucose 6-phosphate (R01600, EC 2.7.1.2). Catalysed by glucokinase: glk.
- Apo-[acyl-carrier protein] <=> Acyl-carrier protein. CoA + Apo-[acyl-carrier protein] <=> Adenosine 3',5'-bisphosphate + Acyl-carrier protein (R01625, EC 2.7.8.7). Catalysed by holo-[acyl-carrier protein] synthase: acpS (SPC_1072); enterobactin synthetase component D / holo-[acyl-carrier protein] synthase: entD.
- alpha-D-Glucose <=> alpha-D-Glucose 6-phosphate. ATP + alpha-D-Glucose <=> ADP + alpha-D-Glucose 6-phosphate (R01786, EC 2.7.1.2). Catalysed by glucokinase: glk.
- (S)-3-Hydroxybutanoyl-CoA <=> Acetoacetyl-CoA. (S)-3-Hydroxybutanoyl-CoA + NAD+ <=> Acetoacetyl-CoA + NADH + H+ (R01975, EC 1.1.1.35). Catalysed by 3-hydroxyacyl-CoA dehydrogenase / enoyl-CoA hydratase / 3-hydroxybutyryl-CoA epimerase: yfcX (SPC_1317); 3-hydroxyacyl-CoA dehydrogenase / enoyl-CoA hydratase / 3-hydroxybutyryl-CoA epimerase / enoyl-CoA isomerase: fadB (SPC_4090).
- N-Acetylornithine <=> N-Acetyl-L-glutamate 5-semialdehyde. N-Acetylornithine + 2-Oxoglutarate <=> N-Acetyl-L-glutamate 5-semialdehyde + L-Glutamate (R02283, EC 2.6.1.11). Catalysed by acetylornithine/N-succinyldiaminopimelate aminotransferase: argD (SPC_3537).
- Prunasin <=> Mandelonitrile. Prunasin + H2O <=> Mandelonitrile + D-Glucose (R02558, EC 3.2.1.21). Catalysed by beta-glucosidase: bglX.
- Prunasin <=> Amygdalin. Prunasin + D-Glucose <=> Amygdalin + H2O (R02985, EC 3.2.1.21). Catalysed by beta-glucosidase: bglX.
- (S)-3-Hydroxybutanoyl-CoA <=> Crotonoyl-CoA. (S)-3-Hydroxybutanoyl-CoA <=> Crotonoyl-CoA + H2O (R03026, EC 4.2.1.17). Catalysed by 3-hydroxyacyl-CoA dehydrogenase / enoyl-CoA hydratase / 3-hydroxybutyryl-CoA epimerase: yfcX; 3-hydroxyacyl-CoA dehydrogenase / enoyl-CoA hydratase / 3-hydroxybutyryl-CoA epimerase / enoyl-CoA isomerase: fadB.
- (S)-2-Methylbutanoyl-CoA <=> 2-Methylbut-2-enoyl-CoA. (S)-2-Methylbutanoyl-CoA + Acceptor <=> 2-Methylbut-2-enoyl-CoA + Reduced acceptor (R03172, EC 1.3.8.7). Catalysed by acyl-CoA dehydrogenase: SPC_0856.
- 5-Phosphoribosylamine <=> 5'-Phosphoribosylglycinamide. ATP + 5-Phosphoribosylamine + Glycine <=> ADP + Orthophosphate + 5'-Phosphoribosylglycinamide (R04144, EC 6.3.4.13). Catalysed by phosphoribosylamine---glycine ligase: purD (SPC_4006).
- 5'-Phosphoribosylglycinamide <=> 5'-Phosphoribosyl-N-formylglycinamide. 10-Formyltetrahydrofolate + 5'-Phosphoribosylglycinamide <=> Tetrahydrofolate + 5'-Phosphoribosyl-N-formylglycinamide (R04325, EC 2.1.2.2). Catalysed by phosphoribosylglycinamide formyltransferase 1: purN (SPC_1156).
- 5'-Phosphoribosyl-N-formylglycinamide <=> 2-(Formamido)-N1-(5'-phosphoribosyl)acetamidine. ATP + 5'-Phosphoribosyl-N-formylglycinamide + L-Glutamine + H2O <=> ADP + Orthophosphate + 2-(Formamido)-N1-(5'-phosphoribosyl)acetamidine + L-Glutamate (R04463, EC 6.3.5.3). Catalysed by phosphoribosylformylglycinamidine synthase: purG (SPC_1085).
- 2-(Formamido)-N1-(5'-phosphoribosyl)acetamidine <=> Aminoimidazole ribotide. ATP + 2-(Formamido)-N1-(5'-phosphoribosyl)acetamidine <=> ADP + Orthophosphate + Aminoimidazole ribotide (R04208, EC 6.3.3.1). Catalysed by phosphoribosylformylglycinamidine cyclo-ligase: purM (SPC_1157).
- Aminoimidazole ribotide <=> 5-Carboxyamino-1-(5-phospho-D-ribosyl)imidazole. ATP + Aminoimidazole ribotide + HCO3- <=> ADP + Orthophosphate + 5-Carboxyamino-1-(5-phospho-D-ribosyl)imidazole (R07404, EC 6.3.4.18). Catalysed by 5-(carboxyamino)imidazole ribonucleotide synthase: purK (SPC_0547).
- 5-Carboxyamino-1-(5-phospho-D-ribosyl)imidazole <=> 1-(5-Phospho-D-ribosyl)-5-amino-4-imidazolecarboxylate (R07405, EC 5.4.99.18). Catalysed by 5-(carboxyamino)imidazole ribonucleotide mutase: purE (SPC_0548).
- 1-(5-Phospho-D-ribosyl)-5-amino-4-imidazolecarboxylate <=> 1-(5'-Phosphoribosyl)-5-amino-4-(N-succinocarboxamide)-imidazole. ATP + 1-(5-Phospho-D-ribosyl)-5-amino-4-imidazolecarboxylate + L-Aspartate <=> ADP + Orthophosphate + 1-(5'-Phosphoribosyl)-5-amino-4-(N-succinocarboxamide)-imidazole (R04591, EC 6.3.2.6). Catalysed by phosphoribosylaminoimidazole-succinocarboxamide synthase: purC (SPC_1172).
- 1-(5'-Phosphoribosyl)-5-amino-4-(N-succinocarboxamide)-imidazole <=> 1-(5'-Phosphoribosyl)-5-amino-4-imidazolecarboxamide. 1-(5'-Phosphoribosyl)-5-amino-4-(N-succinocarboxamide)-imidazole <=> Fumarate + 1-(5'-Phosphoribosyl)-5-amino-4-imidazolecarboxamide (R04559, EC 4.3.2.2). Catalysed by adenylosuccinate lyase: purB (SPC_2512).
- 1-(5'-Phosphoribosyl)-5-amino-4-imidazolecarboxamide <=> 1-(5'-Phosphoribosyl)-5-formamido-4-imidazolecarboxamide. 10-Formyltetrahydrofolate + 1-(5'-Phosphoribosyl)-5-amino-4-imidazolecarboxamide <=> Tetrahydrofolate + 1-(5'-Phosphoribosyl)-5-formamido-4-imidazolecarboxamide (R04560, EC 2.1.2.3). Catalysed by phosphoribosylaminoimidazolecarboxamide formyltransferase / IMP cyclohydrolase: purH.
- 5'-Phosphoribosylglycinamide <=> 5'-Phosphoribosyl-N-formylglycinamide. Formate + ATP + 5'-Phosphoribosylglycinamide <=> ADP + Orthophosphate + 5'-Phosphoribosyl-N-formylglycinamide (R06974, EC 6.3.1.21). Catalysed by phosphoribosylglycinamide formyltransferase 2: purT (SPC_1833).
- (2S,3S)-3-Hydroxy-2-methylbutanoyl-CoA <=> 2-Methylacetoacetyl-CoA. (2S,3S)-3-Hydroxy-2-methylbutanoyl-CoA + NAD+ <=> 2-Methylacetoacetyl-CoA + NADH + H+ (R04203, EC 1.1.1.35). Catalysed by 3-hydroxyacyl-CoA dehydrogenase / enoyl-CoA hydratase / 3-hydroxybutyryl-CoA epimerase: yfcX; 3-hydroxyacyl-CoA dehydrogenase / enoyl-CoA hydratase / 3-hydroxybutyryl-CoA epimerase / enoyl-CoA isomerase: fadB.
- (2S,3S)-3-Hydroxy-2-methylbutanoyl-CoA <=> 2-Methylbut-2-enoyl-CoA. (2S,3S)-3-Hydroxy-2-methylbutanoyl-CoA <=> 2-Methylbut-2-enoyl-CoA + H2O (R04204, EC 4.2.1.17). Catalysed by 3-hydroxyacyl-CoA dehydrogenase / enoyl-CoA hydratase / 3-hydroxybutyryl-CoA epimerase: yfcX; 3-hydroxyacyl-CoA dehydrogenase / enoyl-CoA hydratase / 3-hydroxybutyryl-CoA epimerase / enoyl-CoA isomerase: fadB.
- 2-Octaprenyl-6-methoxy-1,4-benzoquinone <=> 2-Octaprenyl-3-methyl-6-methoxy-1,4-benzoquinone. 2-Octaprenyl-6-methoxy-1,4-benzoquinone + S-Adenosyl-L-methionine <=> 2-Octaprenyl-3-methyl-6-methoxy-1,4-benzoquinone + S-Adenosyl-L-homocysteine (R04990). Catalysed by demethylmenaquinone methyltransferase / 2-methoxy-6-polyprenyl-1,4-benzoquinol methylase: ubiE.
- 2-Octaprenyl-3-methyl-5-hydroxy-6-methoxy-1,4-benzoquinone <=> Ubiquinone-8. 2-Octaprenyl-3-methyl-5-hydroxy-6-methoxy-1,4-benzoquinone + S-Adenosyl-L-methionine <=> Ubiquinone-8 + S-Adenosyl-L-homocysteine (R05614, EC 2.1.1.64). Catalysed by 2-polyprenyl-6-hydroxyphenyl methylase / 3-demethylubiquinone-9 3-methyltransferase: ubiG.
- UDP-glucose <=> D-Glucose 1-phosphate. UTP + D-Glucose 1-phosphate <=> Diphosphate + UDP-glucose (R00289, EC 2.7.7.9). Catalysed by UTP--glucose-1-phosphate uridylyltransferase: galF (SPC_1623), galU (SPC_1977).
- D-Fructose <=> D-Fructose 6-phosphate. ATP + D-Fructose <=> ADP + D-Fructose 6-phosphate (R00760, EC 2.7.1.4). Catalysed by fructokinase: yajF (SPC_0403).
- Sucrose <=> D-Fructose. Sucrose + H2O <=> D-Fructose + D-Glucose (R00801, EC 3.2.1.20). Catalysed by alpha-glucosidase: malZ (SPC_0412).
- UDP-glucose <=> alpha,alpha'-Trehalose 6-phosphate. UDP-glucose + alpha-D-Glucose 6-phosphate <=> UDP + alpha,alpha'-Trehalose 6-phosphate (R02737, EC 2.4.1.15). Catalysed by trehalose 6-phosphate synthase: otsA (SPC_1785).
- alpha,alpha'-Trehalose 6-phosphate <=> alpha,alpha-Trehalose. alpha,alpha'-Trehalose 6-phosphate + H2O <=> alpha,alpha-Trehalose + Orthophosphate (R02778, EC 3.1.3.12). Catalysed by trehalose 6-phosphate phosphatase: otsB (SPC_1784).
- Sinigrin-6-phosphate + H2O <=> Allyl isothiocyanate + Sulfate + D-Glucose 6-phosphate (R13792, EC 3.2.1.86). Catalysed by 6-phospho-beta-glucosidase: bglA (SPC_3111), SPC_3854.

Other genes on the map
- glpE (SPC_3594): thiosulfate sulfurtransferase [K02439; EC 2.8.1.1]
- plsX (SPC_2556): fatty acid/phospholipid synthesis protein [K03621; EC 2.3.1.274]
- yhbT (SPC_3344): hypothetical protein [K24843]

Modules complete in this genome
- Valine/isoleucine biosynthesis, pyruvate => valine / 2-oxobutanoate => isoleucine (M00019)
- Cysteine biosynthesis, serine => cysteine (M00021)
- Shikimate pathway, phosphoenolpyruvate + erythrose-4P => chorismate (M00022)
- Tryptophan biosynthesis, chorismate => tryptophan (M00023)
- Phenylalanine biosynthesis, chorismate => phenylpyruvate => phenylalanine (M00024)
- Riboflavin biosynthesis, plants and bacteria, GTP => riboflavin/FMN/FAD (M00125)
- C10-C20 isoprenoid biosynthesis, bacteria (M00364)
- Histidine biosynthesis, PRPP => histidine (M00026)
- Glyoxylate cycle (M00012)
- Menaquinone biosynthesis, chorismate (+ polyprenyl-PP) => menaquinol (M00116)
- Ubiquinone biosynthesis, prokaryotes, chorismate (+ polyprenyl-PP) => ubiquinol (M00117)
- Pantothenate biosynthesis, valine/L-aspartate => pantothenate (M00119)
- Threonine biosynthesis, aspartate => homoserine => threonine (M00018)
- C5 isoprenoid biosynthesis, non-mevalonate pathway (M00096)
- Trehalose biosynthesis, D-glucose-1P => trehalose (M00565)
- Leucine biosynthesis, 2-oxoisovalerate => 2-oxoisocaproate (M00432)
- Ubiquinone biosynthesis, O2-independent, prokaryotes, chorismate (+ polyprenyl-PP) => ubiquinol (M00989)

Related pathways
- Glycolysis / Gluconeogenesis; Citrate cycle (TCA cycle); Pentose phosphate pathway; Ascorbate and aldarate metabolism; Ubiquinone and other terpenoid-quinone biosynthesis; Arginine biosynthesis; Purine metabolism; Alanine, aspartate and glutamate metabolism; Glycine, serine and threonine metabolism; Monobactam biosynthesis; Cysteine and methionine metabolism; Valine, leucine and isoleucine degradation; Valine, leucine and isoleucine biosynthesis; Lysine biosynthesis; Carbapenem biosynthesis; Histidine metabolism; Tryptophan metabolism; Phenylalanine, tyrosine and tryptophan biosynthesis; Novobiocin biosynthesis; Phosphonate and phosphinate metabolism; Cyanoamino acid metabolism; Starch and sucrose metabolism; Streptomycin biosynthesis; Polyketide sugar unit biosynthesis; Acarbose and validamycin biosynthesis; Glycerophospholipid metabolism; alpha-Linolenic acid metabolism; Glyoxylate and dicarboxylate metabolism; Butanoate metabolism; Riboflavin metabolism; Pantothenate and CoA biosynthesis; Porphyrin metabolism; Terpenoid backbone biosynthesis; Biosynthesis of various plant secondary metabolites; Biosynthesis of siderophore group nonribosomal peptides
